AGORA2 Salmonella enterica subsp enterica serovar Heidelberg str SL476: Fatty acid synthesis
Organism: Salmonella enterica subsp enterica serovar Heidelberg str SL476
131 reactions and 12 genes.

1. 2-methylpropionyl-ACPmalonyl-[acyl-carrier-protein] C-acyltransferase (decarboxylating) (3OAS2M3), EC 2.3.1.41
   2-methylpropionyl-ACP,isobutyryl-ACP + H+ + Malonyl-[acyl-carrier protein] → 4-methyl-3-oxo-pentanoyl-ACP + acyl carrier protein + CO2  (cytosol)
   Genes: SEHA_RS06825 and SEHA_RS06805

2. 4-methyl-3-oxo-pentanoyl-ACPNADP+ oxidoreductase (3OAR4M5), EC 1.1.1.100
   4-methyl-3-oxo-pentanoyl-ACP + H+ + NADPH ⇌ 4-methyl-3-hydroxy-pentanoyl-ACP + NADP+  (cytosol)
   Genes: SEHA_RS06815 or SEHA_RS15955

3. 3-methylbutanoyl-ACPmalonyl-[acyl-carrier-protein] C-acyltransferase (decarboxylating) (3OAS3M4), EC 2.3.1.41
   3-methylbutanoyl-ACP,isovaleryl-ACP + H+ + Malonyl-[acyl-carrier protein] → 5-methyl-3-oxo-hexanoyl-ACP + acyl carrier protein + CO2  (cytosol)
   Genes: SEHA_RS06805 and SEHA_RS06825

4. 5-methyl-3-oxo-hexanoyl-ACPNADP+ oxidoreductase (3OAR5M6), EC 1.1.1.100
   5-methyl-3-oxo-hexanoyl-ACP + H+ + NADPH ⇌ 5-methyl-3-hydroxy-hexanoyl-ACP + NADP+  (cytosol)
   Genes: SEHA_RS06815 or SEHA_RS15955

5. 5-methyl-3-hydroxy-hexanoyl-ACP hydro-lyase (3HAD5M6), EC 4.2.1.59
   5-methyl-3-hydroxy-hexanoyl-ACP → 5-methyl-trans-hex-2-enoyl-ACP + H2O  (cytosol)

6. 5-methyl-trans-hex-2-enoyl-ACPNAD+ oxidoreductase (A-specific) (EAR5M6x), EC 1.3.1.9
   5-methyl-trans-hex-2-enoyl-ACP + H+ + NADH → 5-methyl-hexanoyl-ACP + NAD+  (cytosol)
   Genes: SEHA_RS09625

7. 5-methyl-hexanoyl-ACPmalonyl-[acyl-carrier-protein] C-acyltransferase (decarboxylating) (3OAS5M6), EC 2.3.1.41
   5-methyl-hexanoyl-ACP + H+ + Malonyl-[acyl-carrier protein] → 7-methyl-3-oxo-octanoyl-ACP + acyl carrier protein + CO2  (cytosol)
   Genes: SEHA_RS06825 and SEHA_RS06805

8. 7-methyl-3-oxo-octanoyl-ACPNADP+ oxidoreductase (3OAR7M8), EC 1.1.1.100
   7-methyl-3-oxo-octanoyl-ACP + H+ + NADPH ⇌ 7-methyl-3-hydroxy-octanoyl-ACP + NADP+  (cytosol)
   Genes: SEHA_RS06815 or SEHA_RS15955

9. 7-methyl-3-hydroxy-octanoyl-ACP hydro-lyase (3HAD7M8), EC 4.2.1.59
   7-methyl-3-hydroxy-octanoyl-ACP → 7-methyl-trans-oct-2-enoyl-ACP + H2O  (cytosol)

10. 7-methyl-trans-oct-2-enoyl-ACPNAD+ oxidoreductase (A-specific) (EAR7M8x), EC 1.3.1.9
   7-methyl-trans-oct-2-enoyl-ACP + H+ + NADH → 7-methyl-octanoyl-ACP + NAD+  (cytosol)
   Genes: SEHA_RS09625

11. 7-methyl-octanoyl-ACPmalonyl-[acyl-carrier-protein] C-acyltransferase (decarboxylating) (3OAS7M8), EC 2.3.1.41
   7-methyl-octanoyl-ACP + H+ + Malonyl-[acyl-carrier protein] → 9-methyl-3-oxo-decanoyl-ACP + acyl carrier protein + CO2  (cytosol)
   Genes: SEHA_RS06825 and SEHA_RS06805

12. 9-methyl-3-oxo-decanoyl-ACPNADP+ oxidoreductase (3OAR9M10), EC 1.1.1.100
   9-methyl-3-oxo-decanoyl-ACP + H+ + NADPH ⇌ 9-methyl-3-hydroxy-decanoyl-ACP + NADP+  (cytosol)
   Genes: SEHA_RS15955 or SEHA_RS06815

13. 9-methyl-3-hydroxy-decanoyl-ACP hydro-lyase (3HAD9M10), EC 4.2.1.59
   9-methyl-3-hydroxy-decanoyl-ACP → 9-methyl-trans-dec-2-enoyl-ACP + H2O  (cytosol)

14. 9-methyl-trans-dec-2-enoyl-ACPNAD+ oxidoreductase (A-specific) (EAR9M10x), EC 1.3.1.9
   9-methyl-trans-dec-2-enoyl-ACP + H+ + NADH → 9-methyl-decanoyl-ACP + NAD+  (cytosol)
   Genes: SEHA_RS09625

15. 9-methyl-decanoyl-ACPmalonyl-[acyl-carrier-protein] C-acyltransferase (decarboxylating) (3OAS9M10), EC 2.3.1.41
   9-methyl-decanoyl-ACP + H+ + Malonyl-[acyl-carrier protein] → 11-methyl-3-oxo-dodecanoyl-ACP + acyl carrier protein + CO2  (cytosol)
   Genes: SEHA_RS06825 and SEHA_RS06805

16. 11-methyl-3-oxo-dodecanoyl-ACPNADP+ oxidoreductase (3OAR11M12), EC 1.1.1.100
   11-methyl-3-oxo-dodecanoyl-ACP + H+ + NADPH ⇌ 11-methyl-3-hydroxy-dodecanoyl-ACP + NADP+  (cytosol)
   Genes: SEHA_RS15955 or SEHA_RS06815

17. 11-methyl-3-hydroxy-dodecanoyl-ACP hydro-lyase (3HAD11M12), EC 4.2.1.59
   11-methyl-3-hydroxy-dodecanoyl-ACP → 11-methyl-trans-dodec-2-enoyl-ACP + H2O  (cytosol)

18. 11-methyl-trans-dodec-2-enoyl-ACPNAD+ oxidoreductase (A-specific) (EAR11M12x), EC 1.3.1.9
   11-methyl-trans-dodec-2-enoyl-ACP + H+ + NADH → 11-methyl-dodecanoyl-ACP + NAD+  (cytosol)
   Genes: SEHA_RS09625

19. 11-methyl-dodecanoyl-ACPmalonyl-[acyl-carrier-protein] C-acyltransferase (decarboxylating) (3OAS11M12), EC 2.3.1.41
   11-methyl-dodecanoyl-ACP + H+ + Malonyl-[acyl-carrier protein] → 13-methyl-3-oxo-tetra-decanoyl-ACP + acyl carrier protein + CO2  (cytosol)
   Genes: SEHA_RS06825 and SEHA_RS06805

20. 13-methyl-3-oxo-tetra-decanoyl-ACPNADP+ oxidoreductase (3OAR13M14), EC 1.1.1.100
   13-methyl-3-oxo-tetra-decanoyl-ACP + H+ + NADPH ⇌ 13-methyl-3-hydroxy-tetra-decanoyl-ACP + NADP+  (cytosol)
   Genes: SEHA_RS06815 or SEHA_RS15955

21. 13-methyl-3-hydroxy-tetra-decanoyl-ACP hydro-lyase (3HAD13M14), EC 4.2.1.59
   13-methyl-3-hydroxy-tetra-decanoyl-ACP → 13-methyl-trans-tetra-dec-2-enoyl-ACP + H2O  (cytosol)

22. 13-methyl-trans-tetra-dec-2-enoyl-ACPNAD+ oxidoreductase (A-specific) (EAR13M14x), EC 1.3.1.9
   13-methyl-trans-tetra-dec-2-enoyl-ACP + H+ + NADH → 13-methyl-tetra-decanoyl-ACP + NAD+  (cytosol)
   Genes: SEHA_RS09625

23. 13-methyl-tetra-decanoyl-ACPmalonyl-[acyl-carrier-protein] C-acyltransferase (decarboxylating) (3OAS13M14), EC 2.3.1.41
   13-methyl-tetra-decanoyl-ACP + H+ + Malonyl-[acyl-carrier protein] → 15-methyl-3-oxo-hexa-decanoyl-ACP + acyl carrier protein + CO2  (cytosol)
   Genes: SEHA_RS06825 and SEHA_RS06805

24. 15-methyl-3-oxo-hexa-decanoyl-ACPNADP+ oxidoreductase (3OAR15M16), EC 1.1.1.100
   15-methyl-3-oxo-hexa-decanoyl-ACP + H+ + NADPH ⇌ 15-methyl-3-hydroxy-hexa-decanoyl-ACP + NADP+  (cytosol)
   Genes: SEHA_RS15955 or SEHA_RS06815

25. 15-methyl-3-hydroxy-hexa-decanoyl-ACP hydro-lyase (3HAD15M16), EC 4.2.1.59
   15-methyl-3-hydroxy-hexa-decanoyl-ACP → 15-methyl-trans-hexa-dec-2-enoyl-ACP + H2O  (cytosol)

26. 15-methyl-trans-hexa-dec-2-enoyl-ACPNAD+ oxidoreductase (A-specific) (EAR15M16x), EC 1.3.1.9
   15-methyl-trans-hexa-dec-2-enoyl-ACP + H+ + NADH → 15-methyl-hexa-decanoyl-ACP + NAD+  (cytosol)
   Genes: SEHA_RS09625

27. 4-methyl-3-oxo-hexanoyl-ACPmalonyl-[acyl-carrier-protein] C-acyltransferase (decarboxylating) (3OAS4M3O6), EC 2.3.1.41
   2-methylbutanoyl-ACP,2-methylbutyryl-ACP + H+ + Malonyl-[acyl-carrier protein] → 4-methyl-3-oxo-hexanoyl-ACP + acyl carrier protein + CO2  (cytosol)
   Genes: SEHA_RS06805 and SEHA_RS06825

28. 4-methyl-3-oxo-hexanoyl-ACPNADP+ oxidoreductase (3OAR4M6), EC 1.1.1.100
   4-methyl-3-oxo-hexanoyl-ACP + H+ + NADPH ⇌ 4-methyl-3-hydroxy-hexanoyl-ACP + NADP+  (cytosol)
   Genes: SEHA_RS06815 or SEHA_RS15955

29. 4-methyl-3-hydroxy-hexanoyl-ACP hydro-lyase (3HAD4M6), EC 4.2.1.59
   4-methyl-3-hydroxy-hexanoyl-ACP → 4-methyl-trans-hex-2-enoyl-ACP + H2O  (cytosol)

30. 4-methyl-trans-hex-2-enoyl-ACPNAD+ oxidoreductase (A-specific) (EAR4M6x), EC 1.3.1.9
   4-methyl-trans-hex-2-enoyl-ACP + H+ + NADH → 4-methyl-hexanoyl-ACP + NAD+  (cytosol)
   Genes: SEHA_RS09625

31. 4-methyl-hexanoyl-ACPmalonyl-[acyl-carrier-protein] C-acyltransferase (decarboxylating) (3OAS4M6), EC 2.3.1.41
   4-methyl-hexanoyl-ACP + H+ + Malonyl-[acyl-carrier protein] → 6-methyl-3-oxo-octanoyl-ACP + acyl carrier protein + CO2  (cytosol)
   Genes: SEHA_RS06825 and SEHA_RS06805

32. 6-methyl-3-oxo-octanoyl-ACPNADP+ oxidoreductase (3OAR6M8), EC 1.1.1.100
   6-methyl-3-oxo-octanoyl-ACP + H+ + NADPH ⇌ 6-methyl-3-hydroxy-octanoyl-ACP + NADP+  (cytosol)
   Genes: SEHA_RS06815 or SEHA_RS15955

33. 6-methyl-3-hydroxy-octanoyl-ACP hydro-lyase (3HAD6M8), EC 4.2.1.59
   6-methyl-3-hydroxy-octanoyl-ACP → 6-methyl-trans-oct-2-enoyl-ACP + H2O  (cytosol)

34. 6-methyl-trans-oct-2-enoyl-ACPNAD+ oxidoreductase (A-specific) (EAR6M8x), EC 1.3.1.9
   6-methyl-trans-oct-2-enoyl-ACP + H+ + NADH → 6-methyl-octanoyl-ACP + NAD+  (cytosol)
   Genes: SEHA_RS09625

35. 6-methyl-octanoyl-ACPmalonyl-[acyl-carrier-protein] C-acyltransferase (decarboxylating) (3OAS6M8), EC 2.3.1.41
   6-methyl-octanoyl-ACP + H+ + Malonyl-[acyl-carrier protein] → 8-methyl-3-oxo-decanoyl-ACP + acyl carrier protein + CO2  (cytosol)
   Genes: SEHA_RS06805 and SEHA_RS06825

36. 8-methyl-3-oxo-decanoyl-ACPNADP+ oxidoreductase (3OAR8M10), EC 1.1.1.100
   8-methyl-3-oxo-decanoyl-ACP + H+ + NADPH ⇌ 8-methyl-3-hydroxy-decanoyl-ACP + NADP+  (cytosol)
   Genes: SEHA_RS06815 or SEHA_RS15955

37. 8-methyl-3-hydroxy-decanoyl-ACP hydro-lyase (3HAD8M10), EC 4.2.1.59
   8-methyl-3-hydroxy-decanoyl-ACP → 8-methyl-trans-dec-2-enoyl-ACP + H2O  (cytosol)

38. 8-methyl-trans-dec-2-enoyl-ACPNAD+ oxidoreductase (A-specific) (EAR8M10x), EC 1.3.1.9
   8-methyl-trans-dec-2-enoyl-ACP + H+ + NADH → 8-methyl-decanoyl-ACP + NAD+  (cytosol)
   Genes: SEHA_RS09625

39. 8-methyl-decanoyl-ACPmalonyl-[acyl-carrier-protein] C-acyltransferase (decarboxylating) (3OAS8M10), EC 2.3.1.41
   8-methyl-decanoyl-ACP + H+ + Malonyl-[acyl-carrier protein] → 10-methyl-3-oxo-dodecanoyl-ACP + acyl carrier protein + CO2  (cytosol)
   Genes: SEHA_RS06805 and SEHA_RS06825

40. 10-methyl-3-oxo-dodecanoyl-ACPNADP+ oxidoreductase (3OAR10M12), EC 1.1.1.100
   10-methyl-3-oxo-dodecanoyl-ACP + H+ + NADPH ⇌ 10-methyl-3-hydroxy-dodecanoyl-ACP + NADP+  (cytosol)
   Genes: SEHA_RS15955 or SEHA_RS06815

41. 10-methyl-3-hydroxy-dodecanoyl-ACP hydro-lyase (3HAD10M12), EC 4.2.1.59
   10-methyl-3-hydroxy-dodecanoyl-ACP → 10-methyl-trans-dodec-2-enoyl-ACP + H2O  (cytosol)

42. 10-methyl-trans-dodec-2-enoyl-ACPNAD+ oxidoreductase (A-specific) (EAR10M12x), EC 1.3.1.9
   10-methyl-trans-dodec-2-enoyl-ACP + H+ + NADH → 10-methyl-dodecanoyl-ACP + NAD+  (cytosol)
   Genes: SEHA_RS09625

43. 10-methyl-dodecanoyl-ACPmalonyl-[acyl-carrier-protein] C-acyltransferase (decarboxylating) (3OAS10M12), EC 2.3.1.41
   10-methyl-dodecanoyl-ACP + H+ + Malonyl-[acyl-carrier protein] → 12-methyl-3-oxo-tetra-decanoyl-ACP + acyl carrier protein + CO2  (cytosol)
   Genes: SEHA_RS06805 and SEHA_RS06825

44. 12-methyl-3-oxo-tetra-decanoyl-ACPNADP+ oxidoreductase (3OAR12M14), EC 1.1.1.100
   12-methyl-3-oxo-tetra-decanoyl-ACP + H+ + NADPH ⇌ 12-methyl-3-hydroxy-tetra-decanoyl-ACP + NADP+  (cytosol)
   Genes: SEHA_RS15955 or SEHA_RS06815

45. 12-methyl-3-hydroxy-tetra-decanoyl-ACP hydro-lyase (3HAD12M14), EC 4.2.1.59
   12-methyl-3-hydroxy-tetra-decanoyl-ACP → 12-methyl-trans-tetra-dec-2-enoyl-ACP + H2O  (cytosol)

46. 12-methyl-trans-tetra-dec-2-enoyl-ACPNAD+ oxidoreductase (A-specific) (EAR12M14x), EC 1.3.1.9
   12-methyl-trans-tetra-dec-2-enoyl-ACP + H+ + NADH → 12-methyl-tetra-decanoyl-ACP + NAD+  (cytosol)
   Genes: SEHA_RS09625

47. 12-methyl-tetra-decanoyl-ACPmalonyl-[acyl-carrier-protein] C-acyltransferase (decarboxylating) (3OAS12M14), EC 2.3.1.41
   12-methyl-tetra-decanoyl-ACP + H+ + Malonyl-[acyl-carrier protein] → 14-methyl-3-oxo-hexa-decanoyl-ACP + acyl carrier protein + CO2  (cytosol)
   Genes: SEHA_RS06805 and SEHA_RS06825

48. 14-methyl-3-oxo-hexa-decanoyl-ACPNADP+ oxidoreductase (3OAR14M16), EC 1.1.1.100
   14-methyl-3-oxo-hexa-decanoyl-ACP + H+ + NADPH ⇌ 14-methyl-3-hydroxy-hexa-decanoyl-ACP + NADP+  (cytosol)
   Genes: SEHA_RS06815 or SEHA_RS15955

49. 14-methyl-3-hydroxy-hexa-decanoyl-ACP hydro-lyase (3HAD14M16), EC 4.2.1.59
   14-methyl-3-hydroxy-hexa-decanoyl-ACP → 14-methyl-trans-hexa-dec-2-enoyl-ACP + H2O  (cytosol)

50. 14-methyl-trans-hexa-dec-2-enoyl-ACPNAD+ oxidoreductase (A-specific) (EAR14M16x), EC 1.3.1.9
   14-methyl-trans-hexa-dec-2-enoyl-ACP + H+ + NADH → 14-methyl-hexa-decanoyl-ACP + NAD+  (cytosol)
   Genes: SEHA_RS09625

51. 10-methyl-trans-undec-2-enoyl-ACPNAD+ oxidoreductase (A-specific) (EAR10M11x), EC 1.3.1.9
   10-methyl-trans-undec-2-enoyl-ACP + H+ + NADH → 10-methyl-undecanoyl-ACP + NAD+  (cytosol)
   Genes: SEHA_RS09625

52. 10-methyl-undecanoyl-ACPmalonyl-[acyl-carrier-protein] C-acyltransferase (decarboxylating) (3OAS10M11), EC 2.3.1.41
   10-methyl-undecanoyl-ACP + H+ + Malonyl-[acyl-carrier protein] → 12-methyl-3-oxo-tridecanoyl-ACP + acyl carrier protein + CO2  (cytosol)
   Genes: SEHA_RS06805 and SEHA_RS06825

53. 12-methyl-3-oxo-tridecanoyl-ACPNADP+ oxidoreductase (3OAR12M13), EC 1.1.1.100
   12-methyl-3-oxo-tridecanoyl-ACP + H+ + NADPH ⇌ 12-methyl-3-hydroxy-tridecanoyl-ACP + NADP+  (cytosol)
   Genes: SEHA_RS15955 or SEHA_RS06815

54. 12-methyl-trans-tridec-2-enoyl-ACPNAD+ oxidoreductase (A-specific) (EAR12M13x), EC 1.3.1.9
   12-methyl-trans-tridec-2-enoyl-ACP + H+ + NADH → 12-methyl-tridecanoyl-ACP + NAD+  (cytosol)
   Genes: SEHA_RS09625

55. 12-methyl-tridecanoyl-ACPmalonyl-[acyl-carrier-protein] C-acyltransferase (decarboxylating) (3OAS12M13), EC 2.3.1.41
   12-methyl-tridecanoyl-ACP + H+ + Malonyl-[acyl-carrier protein] → 14-methyl-3-oxo-pentadecanoyl-ACP + acyl carrier protein + CO2  (cytosol)
   Genes: SEHA_RS06805 and SEHA_RS06825

56. 14-methyl-3-oxo-pentadecanoyl-ACPNADP+ oxidoreductase (3OAR14M15), EC 1.1.1.100
   14-methyl-3-oxo-pentadecanoyl-ACP + H+ + NADPH ⇌ 14-methyl-3-hydroxy-pentadecanoyl-ACP + NADP+  (cytosol)
   Genes: SEHA_RS15955 or SEHA_RS06815

57. 14-methyl-trans-pentadec-2-enoyl-ACPNAD+ oxidoreductase (A-specific) (EAR14M15x), EC 1.3.1.9
   14-methyl-trans-pentadec-2-enoyl-ACP + H+ + NADH → 14-methyl-pentadecanoyl-ACP + NAD+  (cytosol)
   Genes: SEHA_RS09625

58. 4-methyl-trans-pent-2-enoyl-ACPNAD+ oxidoreductase (A-specific) (EAR4M5x), EC 1.3.1.9
   4-methyl-trans-pent-2-enoyl-ACP + H+ + NADH → 4-methyl-pentanoyl-ACP + NAD+  (cytosol)
   Genes: SEHA_RS09625

59. 4-methyl-pentanoyl-ACPmalonyl-[acyl-carrier-protein] C-acyltransferase (decarboxylating) (3OAS4M5), EC 2.3.1.41
   4-methyl-pentanoyl-ACP + H+ + Malonyl-[acyl-carrier protein] → 6-methyl-3-oxo-heptanoyl-ACP + acyl carrier protein + CO2  (cytosol)
   Genes: SEHA_RS06825 and SEHA_RS06805

60. 6-methyl-3-oxo-heptanoyl-ACPNADP+ oxidoreductase (3OAR6M7), EC 1.1.1.100
   6-methyl-3-oxo-heptanoyl-ACP + H+ + NADPH ⇌ 6-methyl-3-hydroxy-heptanoyl-ACP + NADP+  (cytosol)
   Genes: SEHA_RS06815 or SEHA_RS15955

61. 6-methyl-trans-hept-2-enoyl-ACPNAD+ oxidoreductase (A-specific) (EAR6M7x), EC 1.3.1.9
   6-methyl-trans-hept-2-enoyl-ACP + H+ + NADH → 6-methyl-heptanoyl-ACP + NAD+  (cytosol)
   Genes: SEHA_RS09625

62. 6-methyl-heptanoyl-ACPmalonyl-[acyl-carrier-protein] C-acyltransferase (decarboxylating) (3OAS6M7), EC 2.3.1.41
   6-methyl-heptanoyl-ACP + H+ + Malonyl-[acyl-carrier protein] → 8-methyl-3-oxo-nonanoyl-ACP + acyl carrier protein + CO2  (cytosol)
   Genes: SEHA_RS06825 and SEHA_RS06805

63. 8-methyl-3-oxo-nonanoyl-ACPNADP+ oxidoreductase (3OAR8M9), EC 1.1.1.100
   8-methyl-3-oxo-nonanoyl-ACP + H+ + NADPH ⇌ 8-methyl-3-hydroxy-nonanoyl-ACP + NADP+  (cytosol)
   Genes: SEHA_RS15955 or SEHA_RS06815

64. 8-methyl-trans-non-2-enoyl-ACPNAD+ oxidoreductase (A-specific) (EAR8M9x), EC 1.3.1.9
   8-methyl-trans-non-2-enoyl-ACP + H+ + NADH → 8-methyl-nonanoyl-ACP + NAD+  (cytosol)
   Genes: SEHA_RS09625

65. 8-methyl-nonanoyl-ACPmalonyl-[acyl-carrier-protein] C-acyltransferase (decarboxylating) (3OAS8M9), EC 2.3.1.41
   8-methyl-nonanoyl-ACP + H+ + Malonyl-[acyl-carrier protein] → 10-methyl-3-oxo-undecanoyl-ACP + acyl carrier protein + CO2  (cytosol)
   Genes: SEHA_RS06825 and SEHA_RS06805

66. 10-methyl-3-oxo-undecanoyl-ACPNADP+ oxidoreductase (3OAR10M11), EC 1.1.1.100
   10-methyl-3-oxo-undecanoyl-ACP + H+ + NADPH ⇌ 10-methyl-3-hydroxy-undecanoyl-ACP + NADP+  (cytosol)
   Genes: SEHA_RS06815 or SEHA_RS15955

67. 3-hydroxyacyl-CoA dehydratase (3-hydroxyisobutyryl-CoA) (ECOAH12), EC 4.2.1.17
   2-Methylprop-2-enoyl-CoA + H2O → (S)-3-Hydroxyisobutyryl-CoA  (cytosol)
   Genes: SEHA_RS20895 or SEHA_RS13095

68. 2-Methylprop-2-enoyl-CoA (2-Methylbut-2-enoyl-CoA) (ECOAH9), EC 4.2.1.17
   2-methylcrotonoyl-CoA(4-) + H2O ⇌ (2S,3S)-3-hydroxy-2-methylbutanoyl-CoA(4-)  (cytosol)
   Genes: SEHA_RS13095 or SEHA_RS20895

69. 3-hydroxyacyl-CoA dehydrogenase (2-Methylacetoacetyl-CoA) (HACD9), EC 1.1.1.35
   (2S,3S)-3-hydroxy-2-methylbutanoyl-CoA(4-) + NAD+ ⇌ 2-methylacetoacetyl-CoA(4-) + H+ + NADH  (cytosol)
   Genes: ((SEHA_RS20895 or SEHA_RS13095) and unknown gene) or (SEHA_RS13095 or SEHA_RS20895)

70. Fatty-Acid- Coenzyme A Ligase (Tetradecanoate) (FACOAL140i), EC 6.2.1.3
   ATP + CoA + tetradecanoate (n-C14:0) → AMP + Diphosphate + Tetradecanoyl-CoA (n-C14:0CoA)  (cytosol)
   Genes: WP_000758418.1 or SEHA_RS10210

71. C160 Fatty Acid Activation (FACOAL160i), EC 6.2.1.3
   ATP + CoA + Hexadecanoate (n-C16:0) → AMP + Palmitoyl-CoA (n-C16:0CoA) + Diphosphate  (cytosol)
   Genes: WP_000758418.1 or SEHA_RS10210

72. Fatty-Acid- Coenzyme A Ligase (Hexadecenoate) (FACOAL161)
   ATP + CoA + Hexadecenoate (n-C16:1) ⇌ AMP + Hexadecenoyl-CoA (n-C16:1CoA) + Diphosphate  (cytosol)
   Genes: SEHA_RS10210 or WP_000758418.1

73. C180 Fatty Acid Activation (FACOAL180i), EC 6.2.1.3
   ATP + CoA + octadecanoate (n-C18:0) → AMP + Diphosphate + Stearoyl-CoA (n-C18:0CoA)  (cytosol)
   Genes: WP_000758418.1 or SEHA_RS10210

74. C181 Fatty Acid Activation (FACOAL181i), EC 6.2.1.3
   ATP + CoA + octadecenoate (n-C18:1) → AMP + Octadecenoyl-CoA (n-C18:1CoA) + Diphosphate  (cytosol)
   Genes: WP_000758418.1 or SEHA_RS10210

75. fatty-acid--CoA ligase (ANTEISO15) (FACOALAI15), EC 6.2.1.3
   ATP + CoA + Fatty acid (Anteiso-C15:0) ⇌ fa4coa,Anteiso-C15:0 CoA Anteisopentadecanoyl-CoA + AMP + Diphosphate  (cytosol)
   Genes: WP_000758418.1 or SEHA_RS10210

76. fatty-acid--CoA ligase (ANTEISO17) (FACOALAI17), EC 6.2.1.3
   ATP + CoA + Fatty acid (Anteiso-C17:0) ⇌ fa12coa,Anteiso-C17:0 CoA Anteisoheptadecanoyl-CoA + AMP + Diphosphate  (cytosol)
   Genes: SEHA_RS10210 or WP_000758418.1

77. fatty-acid--CoA ligase (ISO14) (FACOALI14), EC 6.2.1.3
   ATP + CoA + Fatty acid (Iso-C14:0) ⇌ AMP + fa1coa,Iso-C14:0 CoA Isotetradecanoyl-CoA + Diphosphate  (cytosol)
   Genes: SEHA_RS10210 or WP_000758418.1

78. fatty-acid--CoA ligase (ISO15) (FACOALI15), EC 6.2.1.3
   ATP + CoA + Fatty acid (Iso-C15:0) ⇌ AMP + fa3coa,Iso-C15:0 CoA Isopentadecanoyl-CoA + Diphosphate  (cytosol)
   Genes: WP_000758418.1 or SEHA_RS10210

79. fatty-acid--CoA ligase (ISO16) (FACOALI16), EC 6.2.1.3
   ATP + CoA + Fatty acid (iso-C16:0) ⇌ AMP + fa6coa,Iso-C16:0 CoA Isohexadecanoyl-CoA + Diphosphate  (cytosol)
   Genes: WP_000758418.1 or SEHA_RS10210

80. fatty-acid--CoA ligase (ISO17) (FACOALI17), EC 6.2.1.3
   ATP + CoA + Fatty acid (Iso-C17:0) ⇌ AMP + fa11coa, Iso-C17:0 CoA Isoheptadecanoyl-CoA + Diphosphate  (cytosol)
   Genes: WP_000758418.1 or SEHA_RS10210

81. 3-hydroxyacyl-CoA dehydrogenase (acetoacetyl-CoA) (HACD1), EC 1.1.1.35
   Acetoacetyl-CoA + H+ + NADH ⇌ (S)-3-hydroxybutanoyl-CoA(4-) + NAD+  (cytosol)
   Genes: ((SEHA_RS13095 or SEHA_RS20895) and unknown gene) or (SEHA_RS13095 or SEHA_RS20895)

82. 3-hydroxyacyl-CoA dehydratase (3-hydroxybutanoyl-CoA) (ECOAH1), EC 4.2.1.17
   (S)-3-hydroxybutanoyl-CoA(4-) ⇌ crotonoyl-CoA(4-) + H2O  (cytosol)
   Genes: SEHA_RS13095 or SEHA_RS20895

83. 3-hydroxyacyl-CoA dehydrogenase (3-oxohexanoyl-CoA) (HACD2), EC 1.1.1.35
   3-Oxohexanoyl-CoA + H+ + NADH ⇌ (S)-3-Hydroxyhexanoyl-CoA + NAD+  (cytosol)
   Genes: (unknown gene and (SEHA_RS20895 or SEHA_RS13095)) or (SEHA_RS20895 or SEHA_RS13095)

84. 3-hydroxyacyl-CoA dehydrogenase (3-oxooctanoyl-CoA) (HACD3), EC 1.1.1.35
   3-Oxooctanoyl-CoA + H+ + NADH ⇌ (S)-3-Hydroxyoctanoyl-CoA + NAD+  (cytosol)
   Genes: ((SEHA_RS13095 or SEHA_RS20895) and unknown gene) or (SEHA_RS20895 or SEHA_RS13095)

85. 3-hydroxyacyl-CoA dehydratase (3-hydroxyoctanoyl-CoA) (ECOAH3), EC 4.2.1.17
   (S)-3-Hydroxyoctanoyl-CoA ⇌ H2O + trans-Oct-2-enoyl-CoA  (cytosol)
   Genes: SEHA_RS20895 or SEHA_RS13095

86. 3-hydroxyacyl-CoA dehydrogenase (3-oxodecanoyl-CoA) (HACD4), EC 1.1.1.35
   3-Oxodecanoyl-CoA + H+ + NADH ⇌ (S)-3-Hydroxydecanoyl-CoA + NAD+  (cytosol)
   Genes: (unknown gene and (SEHA_RS13095 or SEHA_RS20895)) or (SEHA_RS13095 or SEHA_RS20895)

87. 3-hydroxyacyl-CoA dehydratase (3-hydroxydecanoyl-CoA) (ECOAH4), EC 4.2.1.17
   (S)-3-Hydroxydecanoyl-CoA ⇌ trans-Dec-2-enoyl-CoA + H2O  (cytosol)
   Genes: SEHA_RS20895 or SEHA_RS13095

88. 3-hydroxyacyl-CoA dehydrogenase (3-oxododecanoyl-CoA) (HACD5), EC 1.1.1.35
   3-Oxododecanoyl-CoA + H+ + NADH ⇌ (S)-3-Hydroxydodecanoyl-CoA + NAD+  (cytosol)
   Genes: ((SEHA_RS13095 or SEHA_RS20895) and unknown gene) or (SEHA_RS20895 or SEHA_RS13095)

89. 3-hydroxyacyl-CoA dehydratase (3-hydroxydodecanoyl-CoA) (ECOAH5), EC 4.2.1.17
   (S)-3-Hydroxydodecanoyl-CoA ⇌ trans-Dodec-2-enoyl-CoA + H2O  (cytosol)
   Genes: SEHA_RS20895 or SEHA_RS13095

90. 3-hydroxyacyl-CoA dehydrogenase (3-oxotetradecanoyl-CoA) (HACD6), EC 1.1.1.35
   3-Oxotetradecanoyl-CoA + H+ + NADH ⇌ (S)-3-Hydroxytetradecanoyl-CoA + NAD+  (cytosol)
   Genes: (unknown gene and (SEHA_RS13095 or SEHA_RS20895)) or (SEHA_RS13095 or SEHA_RS20895)

91. 3-hydroxyacyl-CoA dehydratase (3-hydroxytetradecanoyl-CoA) (ECOAH6), EC 4.2.1.17
   (S)-3-Hydroxytetradecanoyl-CoA ⇌ H2O + trans-Tetradec-2-enoyl-CoA  (cytosol)
   Genes: SEHA_RS20895 or SEHA_RS13095

92. 3-hydroxyacyl-CoA dehydrogenase (3-oxohexadecanoyl-CoA) (HACD7), EC 1.1.1.35
   3-oxopalmitoyl-CoA(4-) + H+ + NADH ⇌ (S)-3-Hydroxyhexadecanoyl-CoA + NAD+  (cytosol)
   Genes: (unknown gene and (SEHA_RS13095 or SEHA_RS20895)) or (SEHA_RS20895 or SEHA_RS13095)

93. 3-hydroxyacyl-CoA dehydratase (3-hydroxyhexadecanoyl-CoA) (ECOAH7), EC 4.2.1.17
   (S)-3-Hydroxyhexadecanoyl-CoA ⇌ H2O + trans-Hexadec-2-enoyl-CoA  (cytosol)
   Genes: SEHA_RS13095 or SEHA_RS20895

94. 3-hydroxyadipyl-CoA dehydrogenase (NADH) (HADPCOADH3), EC 1.1.1.35
   (3S)-3-Hydroxyadipyl-CoA + NAD+ → H+ + NADH + 3-Oxoadipyl-CoA  (cytosol)
   Genes: (unknown gene and (SEHA_RS13095 or SEHA_RS20895)) or (SEHA_RS13095 or SEHA_RS20895)

95. beta-ketoacyl-ACP synthase (KAS14), EC 2.3.1.41
   Acetyl-ACP + H+ + Malonyl-[acyl-carrier protein] → acyl carrier protein + Acetoacetyl-ACP + CO2  (cytosol)
   Genes: (SEHA_RS06805 and SEHA_RS06825) or SEHA_RS13045

96. 3-oxoacyl-[acyl-carrier-protein] reductase (n-C4:0) (3OAR40), EC 1.1.1.100
   Acetoacetyl-ACP + H+ + NADPH ⇌ (3R)-3-Hydroxyacyl-[acyl-carrier protein] + NADP+  (cytosol)
   Genes: SEHA_RS06815 or SEHA_RS15955

97. 3-hydroxyacyl-[acyl-carrier-protein] dehydratase (n-C4:0) (3HAD40), EC 4.2.1.59
   (3R)-3-Hydroxyacyl-[acyl-carrier protein] → But-2-enoyl-[acyl-carrier protein] + H2O  (cytosol)

98. enoyl-[acyl-carrier-protein] reductase (NADH) (n-C4:0) (EAR40x), EC 1.3.1.9
   But-2-enoyl-[acyl-carrier protein] + H+ + NADH → Butyryl-ACP (n-C4:0ACP) + NAD+  (cytosol)
   Genes: SEHA_RS09625

99. 3-oxoacyl-[acyl-carrier-protein] synthase (n-C6:0) (3OAS60), EC 2.3.1.41
   Butyryl-ACP (n-C4:0ACP) + H+ + Malonyl-[acyl-carrier protein] → 3-Oxohexanoyl-[acyl-carrier protein] + acyl carrier protein + CO2  (cytosol)
   Genes: (SEHA_RS06825 and SEHA_RS06805) or SEHA_RS13045

100. 3-oxoacyl-[acyl-carrier-protein] reductase (n-C6:0) (3OAR60), EC 1.1.1.100
   3-Oxohexanoyl-[acyl-carrier protein] + H+ + NADPH ⇌ (R)-3-Hydroxyhexanoyl-[acyl-carrier protein] + NADP+  (cytosol)
   Genes: SEHA_RS15955 or SEHA_RS06815

101. 3-hydroxyacyl-[acyl-carrier-protein] dehydratase (n-C6:0) (3HAD60), EC 4.2.1.59
   (R)-3-Hydroxyhexanoyl-[acyl-carrier protein] → H2O + trans-Hex-2-enoyl-[acyl-carrier protein]  (cytosol)

102. enoyl-[acyl-carrier-protein] reductase (NADH) (n-C6:0) (EAR60x), EC 1.3.1.9
   H+ + NADH + trans-Hex-2-enoyl-[acyl-carrier protein] → Hexanoyl-ACP (n-C6:0ACP) + NAD+  (cytosol)
   Genes: SEHA_RS09625

103. 3-oxoacyl-[acyl-carrier-protein] synthase (n-C8:0) (3OAS80), EC 2.3.1.41
   H+ + Hexanoyl-ACP (n-C6:0ACP) + Malonyl-[acyl-carrier protein] → 3-Oxooctanoyl-[acyl-carrier protein] + acyl carrier protein + CO2  (cytosol)
   Genes: (SEHA_RS06805 and SEHA_RS06825) or SEHA_RS13045

104. 3-oxoacyl-[acyl-carrier-protein] reductase (n-C8:0) (3OAR80), EC 1.1.1.100
   3-Oxooctanoyl-[acyl-carrier protein] + H+ + NADPH ⇌ (R)-3-Hydroxyoctanoyl-[acyl-carrier protein] + NADP+  (cytosol)
   Genes: SEHA_RS06815 or SEHA_RS15955

105. 3-hydroxyacyl-[acyl-carrier-protein] dehydratase (n-C8:0) (3HAD80), EC 4.2.1.59
   (R)-3-Hydroxyoctanoyl-[acyl-carrier protein] → H2O + trans-Oct-2-enoyl-[acyl-carrier protein]  (cytosol)

106. enoyl-[acyl-carrier-protein] reductase (NADH) (n-C8:0) (EAR80x), EC 1.3.1.9
   H+ + NADH + trans-Oct-2-enoyl-[acyl-carrier protein] → NAD+ + Octanoyl-ACP (n-C8:0ACP)  (cytosol)
   Genes: SEHA_RS09625

107. 3-oxoacyl-[acyl-carrier-protein] synthase (n-C10:0) (3OAS100), EC 2.3.1.41
   H+ + Malonyl-[acyl-carrier protein] + Octanoyl-ACP (n-C8:0ACP) → 3-Oxodecanoyl-[acyl-carrier protein] + acyl carrier protein + CO2  (cytosol)
   Genes: (SEHA_RS06805 and SEHA_RS06825) or SEHA_RS13045

108. 3-oxoacyl-[acyl-carrier-protein] reductase (n-C10:0) (3OAR100), EC 1.1.1.100
   3-Oxodecanoyl-[acyl-carrier protein] + H+ + NADPH ⇌ (R)-3-Hydroxydecanoyl-[acyl-carrier protein] + NADP+  (cytosol)
   Genes: SEHA_RS15955 or SEHA_RS06815

109. 3-hydroxyacyl-[acyl-carrier-protein] dehydratase (n-C10:0) (3HAD100), EC 4.2.1.59
   (R)-3-Hydroxydecanoyl-[acyl-carrier protein] → H2O + trans-Dec-2-enoyl-[acyl-carrier protein]  (cytosol)

110. enoyl-[acyl-carrier-protein] reductase (NADH) (n-C10:0) (EAR100x), EC 1.3.1.9
   H+ + NADH + trans-Dec-2-enoyl-[acyl-carrier protein] → Decanoyl-ACP (n-C10:0ACP) + NAD+  (cytosol)
   Genes: SEHA_RS09625

111. 3-oxoacyl-[acyl-carrier-protein] synthase (n-C12:0) (3OAS120), EC 2.3.1.41
   Decanoyl-ACP (n-C10:0ACP) + H+ + Malonyl-[acyl-carrier protein] → 3-Oxododecanoyl-[acyl-carrier protein] + acyl carrier protein + CO2  (cytosol)
   Genes: (SEHA_RS06805 and SEHA_RS06825) or SEHA_RS13045

112. 3-oxoacyl-[acyl-carrier-protein] reductase (n-C12:0) (3OAR120), EC 1.1.1.100
   3-Oxododecanoyl-[acyl-carrier protein] + H+ + NADPH ⇌ (R)-3-Hydroxydodecanoyl-[acyl-carrier protein] + NADP+  (cytosol)
   Genes: SEHA_RS15955 or SEHA_RS06815

113. 3-hydroxyacyl-[acyl-carrier-protein] dehydratase (n-C12:0) (3HAD120), EC 4.2.1.59
   (R)-3-Hydroxydodecanoyl-[acyl-carrier protein] → H2O + trans-Dodec-2-enoyl-[acyl-carrier protein]  (cytosol)

114. enoyl-[acyl-carrier-protein] reductase (NADH) (n-C12:0) (EAR120x), EC 1.3.1.9
   H+ + NADH + trans-Dodec-2-enoyl-[acyl-carrier protein] → Dodecanoyl-ACP (n-C12:0ACP) + NAD+  (cytosol)
   Genes: SEHA_RS09625

115. 3-oxoacyl-[acyl-carrier-protein] synthase (n-C14:0) (3OAS140), EC 2.3.1.41
   Dodecanoyl-ACP (n-C12:0ACP) + H+ + Malonyl-[acyl-carrier protein] → 3-Oxotetradecanoyl-[acyl-carrier protein] + acyl carrier protein + CO2  (cytosol)
   Genes: (SEHA_RS06805 and SEHA_RS06825) or SEHA_RS13045

116. 3-oxoacyl-[acyl-carrier-protein] reductase (n-C14:0) (3OAR140), EC 1.1.1.100
   3-Oxotetradecanoyl-[acyl-carrier protein] + H+ + NADPH ⇌ (R)-3-Hydroxytetradecanoyl-[acyl-carrier protein] + NADP+  (cytosol)
   Genes: SEHA_RS15955 or SEHA_RS06815

117. 3-hydroxyacyl-[acyl-carrier-protein] dehydratase (n-C14:0) (3HAD140), EC 4.2.1.59
   (R)-3-Hydroxytetradecanoyl-[acyl-carrier protein] → H2O + trans-Tetradec-2-enoyl-[acyl-carrier protein]  (cytosol)

118. enoyl-[acyl-carrier-protein] reductase (NADH) (n-C14:0) (EAR140x), EC 1.3.1.9
   H+ + NADH + trans-Tetradec-2-enoyl-[acyl-carrier protein] → Myristoyl-ACP (n-C14:0ACP) + NAD+  (cytosol)
   Genes: SEHA_RS09625

119. 3-oxoacyl-[acyl-carrier-protein] synthase (n-C16:0) (3OAS160), EC 2.3.1.41
   H+ + Malonyl-[acyl-carrier protein] + Myristoyl-ACP (n-C14:0ACP) → 3-Oxohexadecanoyl-[acyl-carrier protein] + acyl carrier protein + CO2  (cytosol)
   Genes: (SEHA_RS06805 and SEHA_RS06825) or SEHA_RS13045

120. 3-oxoacyl-[acyl-carrier-protein] reductase (n-C16:0) (3OAR160), EC 1.1.1.100
   3-Oxohexadecanoyl-[acyl-carrier protein] + H+ + NADPH ⇌ R-3-hydroxypalmitoyl-[acyl-carrier protein] + NADP+  (cytosol)
   Genes: SEHA_RS06815 or SEHA_RS15955

121. 3-hydroxyacyl-[acyl-carrier-protein] dehydratase (n-C16:0) (3HAD160), EC 4.2.1.59
   R-3-hydroxypalmitoyl-[acyl-carrier protein] → H2O + trans-Hexadec-2-enoyl-[acyl-carrier protein]  (cytosol)

122. enoyl-[acyl-carrier-protein] reductase (NADH) (n-C16:0) (EAR160x), EC 1.3.1.9
   H+ + NADH + trans-Hexadec-2-enoyl-[acyl-carrier protein] → NAD+ + Palmitoyl-ACP (n-C16:0ACP)  (cytosol)
   Genes: SEHA_RS09625

123. 3-oxoacyl-[acyl-carrier-protein] synthase (n-C18:0) (3OAS180), EC 2.3.1.41
   H+ + Malonyl-[acyl-carrier protein] + Palmitoyl-ACP (n-C16:0ACP) → 3-Oxooctadecanoyl-[acyl-carrier protein] + acyl carrier protein + CO2  (cytosol)
   Genes: SEHA_RS06805 and SEHA_RS06825

124. 3-oxoacyl-[acyl-carrier-protein] reductase (n-C18:0) (3OAR180), EC 1.1.1.100
   3-Oxooctadecanoyl-[acyl-carrier protein] + H+ + NADPH ⇌ (R)-3-Hydroxyoctadecanoyl-[acyl-carrier protein] + NADP+  (cytosol)
   Genes: SEHA_RS06815 or SEHA_RS15955

125. 3-hydroxyacyl-[acyl-carrier-protein] dehydratase (n-C18:0) (3HAD180), EC 4.2.1.59
   (R)-3-Hydroxyoctadecanoyl-[acyl-carrier protein] → H2O + trans-octadec-2-enoyl-[acyl-carrier protein]  (cytosol)

126. enoyl-[acyl-carrier-protein] reductase (NADH) (n-C18:0) (EAR180x), EC 1.3.1.9
   H+ + NADH + trans-octadec-2-enoyl-[acyl-carrier protein] → NAD+ + Octadecanoyl-ACP (n-C18:0ACP)  (cytosol)
   Genes: SEHA_RS09625

127. Palmitoyl Coenzyme A Hydrolase (RE0578C)
   docosanoylcoa + H2O ⇌ CoA + Behenic acid + H+  (cytosol)
   Genes: WP_000425488.1 or SEHA_RS12120

128. Palmitoyl Coenzyme A Hydrolase (RE0579C), EC 3.1.2.2
   H2O + tetracosanoyl-CoA (n-C24:0CoA) ⇌ CoA + H+ + lignocerate  (cytosol)
   Genes: WP_000425488.1 or SEHA_RS12120

129. RE3237 (RE3237C)
   H2O + nervonyl coenzyme A ⇌ CoA + H+ + nervonate  (cytosol)
   Genes: SEHA_RS12120 or WP_000425488.1

130. RE3238 (RE3238C)
   11-cis-eicosenoyl-CoA + H2O ⇌ Eicosenoic acid + CoA + H+  (cytosol)
   Genes: WP_000425488.1 or SEHA_RS12120

131. RE3239 (RE3239C)
   cis-13-docosenoyl-CoA + H2O ⇌ CoA + docosenoic acid (C22:1) + H+  (cytosol)
   Genes: SEHA_RS12120 or WP_000425488.1